AGORA2 Enterococcus faecalis CH570: Valine, leucine, and isoleucine metabolism
Organism: Enterococcus faecalis CH570
14 reactions and 7 genes.

- 2-methylbutanoyl-CoA(4-) + dihydrolipoamide <-> S-(2-Methylbutanoyl)-dihydrolipoamide + Coenzyme A in the cytosol. (S)-2-methylbutanoyl-CoA:enzyme N6-(dihydrolipoyl)lysine S-(2-methylbutanoyl)transferase (EC 2.3.1.168), encoded by UM5_RS12480.
- dihydrolipoamide + Isovaleryl-CoA <-> S-(2-Methylbutanoyl)-dihydrolipoamide + Coenzyme A in the cytosol. 3-methylbutanoyl-CoA:enzyme N6-(dihydrolipoyl)lysine (EC 2.3.1.168), encoded by UM5_RS12480.
- 2-Methyl-1-hydroxybutyl-TPP + lipoamide <-> S-(2-Methylbutanoyl)-dihydrolipoamide + Thiamine diphosphate in the cytosol. LPAMMBT2 (EC 1.2.4.4), encoded by UM5_RS12485 and UM5_RS12490.
- 3-methyl-2-oxobutanoate + proton + Thiamine diphosphate -> 2-Methyl-1-hydroxypropyl-TPP + Carbon dioxide in the cytosol. Branched-chain alpha-keto acid dehydrogenase, E1 component, beta subunit (EC 1.2.4.4), encoded by UM5_RS12490 and UM5_RS12485.
- 2-Methyl-1-hydroxypropyl-TPP + lipoamide <-> S-(2-Methylpropanoyl)-dihydrolipoamide + Thiamine diphosphate in the cytosol. LPAMMPT (EC 1.2.4.4), encoded by UM5_RS12485 and UM5_RS12490.
- dihydrolipoamide + isobutyryl-CoA(4-) <-> S-(2-Methylpropanoyl)-dihydrolipoamide + Coenzyme A in the cytosol. 2-methylpropanoyl-coa[c]:enzyme N6-(dihydrolipoyl)lysine (EC 2.3.1.168), encoded by UM5_RS12480.
- 3-methyl-2-oxopentanoate + proton + Thiamine diphosphate -> 2-Methyl-1-hydroxybutyl-TPP + Carbon dioxide in the cytosol. 3 methyl 2 oxopentanoate decarboxylase (EC 1.2.4.4), encoded by UM5_RS12490 and UM5_RS12485.
- 4-methyl-2-oxopentanoate + proton + Thiamine diphosphate -> 3-Methyl-1-hydroxybutyl-TPP + Carbon dioxide in the cytosol. 4-methyl-2-oxopentanoate decarboxylase (EC 1.2.4.4), encoded by UM5_RS12485 and UM5_RS12490.
- 3-Methyl-1-hydroxybutyl-TPP + lipoamide <-> S-(3-Methylbutanoyl)-dihydrolipoamide + Thiamine diphosphate in the cytosol. LPAMMBT (EC 1.2.4.4), encoded by UM5_RS12490 and UM5_RS12485.
- proton + Pyruvate + Thiamine diphosphate -> Carbon dioxide + Hydroxy ethyl Thiamin diphosphate in the cytosol. pyruvatethiamin diphosphate acetaldehydetransferase (EC 2.2.1.6), encoded by UM5_RS10320 or (UM5_RS11010 and UM5_RS11015).
- S-Acetyldihydrolipoamide + Thiamine diphosphate -> Hydroxy ethyl Thiamin diphosphate + lipoamide in the cytosol. Lipoamide synthase (EC 1.2.4.1), encoded by UM5_RS11010 and UM5_RS11015.
- 2-Oxoglutarate + L-isoleucine <-> 3-methyl-2-oxopentanoate + L-glutamate in the cytosol. Isoleucine Transaminase (EC 2.6.1.42), encoded by 1158656.3.1784_18.peg.
- 2-Oxoglutarate + L-leucine <-> 4-methyl-2-oxopentanoate + L-glutamate in the cytosol. Leucine Transaminase (EC 2.6.1.42, 2.6.1.6, 2.6.1.67), encoded by 1158656.3.1784_18.peg.
- 2-Oxoglutarate + L-valine <-> 3-methyl-2-oxobutanoate + L-glutamate in the cytosol. Valine Transaminase (EC 2.6.1.42, 2.6.1.6), encoded by 1158656.3.1784_18.peg.